# Cardiolipin Biosynthesis CL(22:5(7Z,10Z,13Z,16Z,19Z)/22:5(7Z,10Z,13Z,16Z,19Z)/22:6(4Z,7Z,10Z,13Z,16Z,19Z)/22:5(7Z,10Z,13Z,16Z,19Z)) (SMP0030144, PW031022)

Organism: Homo sapiens
Category: Metabolite Pathway / Metabolic

## Summary
Cardiolipin (CL) is an important component of the inner mitochondrial membrane where it constitutes about 20% of the total lipid composition. It is essential for the optimal function of numerous enzymes that are involved in mitochondrial energy metabolism. (Wikipedia) Cardiolipin biosynthesis occurs mainly in the mitochondria, but there also exists an alternative synthesis route for CDP-diacylglycerol that takes place in the endoplasmic reticulum. This second route may supplement this pathway. All membrane-localized enzymes are coloured dark green in the image. First, dihydroxyacetone phosphate (or glycerone phosphate) from glycolysis is used by the cytosolic enzyme glycerol-3-phosphate dehydrogenase [NAD(+)] to synthesize sn-glycerol 3-phosphate. Second, the mitochondrial outer membrane enzyme glycerol-3-phosphate acyltransferase esterifies an acyl-group to the sn-1 position of sn-glycerol 3-phosphate to form 1-acyl-sn-glycerol 3-phosphate (lysophosphatidic acid or LPA). Third, the enzyme 1-acyl-sn-glycerol-3-phosphate acyltransferase converts LPA into phosphatidic acid (PA or 1,2-diacyl-sn-glycerol 3-phosphate) by esterifying an acyl-group to the sn-2 position of the glycerol backbone. PA is then transferred to the inner mitochondrial membrane to continue cardiolipin synthesis. Fourth, magnesium-dependent phosphatidate cytidylyltransferase catalyzes the conversion of PA into CDP-diacylglycerol. Fifth, CDP-diacylglycerol--glycerol-3-phosphate 3-phosphatidyltransferase synthesizes phosphatidylglycerophosphate (PGP). Sixth, phosphatidylglycerophosphatase and protein-tyrosine phosphatase dephosphorylates PGP to form phosphatidylglycerol (PG). Last, cardiolipin synthase catalyzes the synthesis of cardiolipin by transferring a phosphatidyl group from a second CDP-diacylglycerol to PG. It requires a divalent metal cation cofactor.

## Steps
1. NADH + Dihydroxyacetone phosphate + Hydrogen Ion => NAD + Glycerol 3-phosphate; enzyme: Glycerol-3-phosphate dehydrogenase [NAD(+)], cytoplasmic (GPD1)
2. Clupanodonoyl-CoA + Glycerol 3-phosphate => Coenzyme A + LPA(22:5(7Z,10Z,13Z,16Z,19Z)/0:0); enzyme: Glycerol-3-phosphate acyltransferase 1, mitochondrial (GPAM)
3. Clupanodonoyl-CoA + LPA(22:5(7Z,10Z,13Z,16Z,19Z)/0:0) => Coenzyme A + PA(22:5(7Z,10Z,13Z,16Z,19Z)/22:5(7Z,10Z,13Z,16Z,19Z)); enzyme: 1-acyl-sn-glycerol-3-phosphate acyltransferase epsilon (AGPAT5)
4. Cytidine triphosphate + PA(22:5(7Z,10Z,13Z,16Z,19Z)/22:5(7Z,10Z,13Z,16Z,19Z)) => CDP-DG(22:5(7Z,10Z,13Z,16Z,19Z)/22:5(7Z,10Z,13Z,16Z,19Z)) + Pyrophosphate; enzyme: Phosphatidate cytidylyltransferase 2 (CDS2); EC 2.7.7.41
5. CDP-DG(22:5(7Z,10Z,13Z,16Z,19Z)/22:5(7Z,10Z,13Z,16Z,19Z)) + Glycerol 3-phosphate => Cytidine monophosphate + PGP(22:5(7Z,10Z,13Z,16Z,19Z)/22:5(7Z,10Z,13Z,16Z,19Z)); enzyme: CDP-diacylglycerol--glycerol-3-phosphate 3-phosphatidyltransferase, mitochondrial (PGS1); EC 2.7.8.5
6. Water + PGP(22:5(7Z,10Z,13Z,16Z,19Z)/22:5(7Z,10Z,13Z,16Z,19Z)) => PG(22:5(7Z,10Z,13Z,16Z,19Z)/22:5(7Z,10Z,13Z,16Z,19Z)) + Phosphate; enzyme: Phosphatidylglycerophosphatase and protein-tyrosine phosphatase 1 (PTPMT1)
7. PG(22:5(7Z,10Z,13Z,16Z,19Z)/22:5(7Z,10Z,13Z,16Z,19Z)) + CDP-DG(22:6(4Z,7Z,10Z,13Z,16Z,19Z)/22:5(7Z,10Z,13Z,16Z,19Z)) => Cytidine monophosphate + CL(22:5(7Z,10Z,13Z,16Z,19Z)/22:5(7Z,10Z,13Z,16Z,19Z)/22:6(4Z,7Z,10Z,13Z,16Z,19Z)/22:5(7Z,10Z,13Z,16Z,19Z)); enzyme: Cardiolipin synthase (CRLS1)

## Linked pathways
Glycolysis via Dihydroxyacetone phosphate

## Proteins
Phosphatidate cytidylyltransferase 2 (CDS2, O95674); Cardiolipin synthase (CRLS1, Q9UJA2); CDP-diacylglycerol--glycerol-3-phosphate 3-phosphatidyltransferase, mitochondrial (PGS1, Q32NB8); Glycerol-3-phosphate acyltransferase 1, mitochondrial (GPAM, Q9HCL2); Glycerol-3-phosphate dehydrogenase [NAD(+)], cytoplasmic (GPD1, P21695); Phosphatidylglycerophosphatase and protein-tyrosine phosphatase 1 (PTPMT1, Q8WUK0); 1-acyl-sn-glycerol-3-phosphate acyltransferase epsilon (AGPAT5, Q9NUQ2)

## Metabolites
CDP-DG(22:5(7Z,10Z,13Z,16Z,19Z)/22:5(7Z,10Z,13Z,16Z,19Z)); CDP-DG(22:6(4Z,7Z,10Z,13Z,16Z,19Z)/22:5(7Z,10Z,13Z,16Z,19Z)); CL(22:5(7Z,10Z,13Z,16Z,19Z)/22:5(7Z,10Z,13Z,16Z,19Z)/22:6(4Z,7Z,10Z,13Z,16Z,19Z)/22:5(7Z,10Z,13Z,16Z,19Z)); Clupanodonoyl-CoA; Coenzyme A; Cytidine monophosphate; Cytidine triphosphate; Dihydroxyacetone phosphate; Glycerol 3-phosphate; Hydrogen Ion; LPA(22:5(7Z,10Z,13Z,16Z,19Z)/0:0); NAD; NADH; PA(22:5(7Z,10Z,13Z,16Z,19Z)/22:5(7Z,10Z,13Z,16Z,19Z)); PG(22:5(7Z,10Z,13Z,16Z,19Z)/22:5(7Z,10Z,13Z,16Z,19Z)); PGP(22:5(7Z,10Z,13Z,16Z,19Z)/22:5(7Z,10Z,13Z,16Z,19Z)); Phosphate; Pyrophosphate; Water

## References
PMID 16678169, PMID 21173190, PMID 22409430, PMID 18238778, PMID 16460752, PMID 24549054, PMID 7772607, PMID 14702039, PMID 17974005